Tyrosine metabolism in Helicobacter pylori NQ367
Subsystem of AGORA2 Helicobacter pylori NQ367, a genome-scale metabolic model of Helicobacter pylori NQ367, version 2.01. It holds 5 reactions and 6 genes.
Reactions are grouped by the subsystem they have in other AGORA2 strains.

1. 3, 4-Dihydroxyphenylethyleneglycol:NAD+ Oxidoreductase, EC 1.1.1.1
   3,4-Dihydroxymandelaldehyde + proton + Nicotinamide adenine dinucleotide - reduced <=> 3,4-Dihydroxyphenylethyleneglycol + Nicotinamide adenine dinucleotide  (cytoplasm)
   Genes: HPNQ367_RS02090

2. 3-Maleylpyruvate cis-trans-isomerase
   Maleylpyruvate <=> 3-Fumarylpyruvate  (cytoplasm)
   Genes: WP_025446900.1

3. prephenate dehydrogenase, EC 1.3.1.12
   Nicotinamide adenine dinucleotide + Prephenate => 3-(4-hydroxyphenyl)pyruvate + Carbon dioxide + Nicotinamide adenine dinucleotide - reduced  (cytoplasm)
   Genes: HPNQ367_RS00325 or WP_000643491.1

4. Tyrosine Transaminase, EC 2.6.1.1, 2.6.1.5, 2.6.1.57, 2.6.1.9
   2-Oxoglutarate + L-tyrosine <=> 3-(4-hydroxyphenyl)pyruvate + L-glutamate  (cytoplasm)
   Genes: HPNQ367_RS06810 or WP_001147094.1

5. PrephenateNADP+ oxidoreductase(decarboxylating), EC 1.3.1.13
   Nicotinamide adenine dinucleotide phosphate + Prephenate => 3-(4-hydroxyphenyl)pyruvate + Carbon dioxide + Nicotinamide adenine dinucleotide phosphate - reduced  (cytoplasm)
   Genes: HPNQ367_RS00325 or WP_000643491.1